Polyketide sugar unit biosynthesis in Escherichia coli (strain ATCC 33849 / DSM 4235 / NCIB 12045 / K12 / DH1)
Subsystem of Path2Models BMID000000142406, a genome-scale metabolic model of Escherichia coli (strain ATCC 33849 / DSM 4235 / NCIB 12045 / K12 / DH1). It holds 7 reactions and 13 genes.
The model assigns no subsystems; reactions are grouped by the KEGG pathway of their KEGG reaction, so a group may be only a fragment of its pathway. Arrows are two-way because the pipeline did not curate directions.

1. dTDP-6-deoxy-L-talose:NADP+ 4-oxidoreductase, EC 1.1.1.133, 1.1.1.134
   H(+) + dTDP-4-dehydro-6-deoxy-L-mannose(2-) + NADPH ⇌ NADP(+) + dTDP-6-deoxy-beta-L-mannose  (intracellular)
   Genes: EcDH1_1617 or MetaCyc_GJMW_1654_MONOMER

2. dTDP-4-dehydro-6-deoxy-D-glucose 3,5-epimerase, EC 5.1.3.13
   dTDP-4-dehydro-6-deoxy-L-mannose(2-) ⇌ dTDP-4-dehydro-6-deoxy-alpha-D-glucose  (intracellular)
   Genes: EcDH1_1619 or MetaCyc_GJMW_1656_MONOMER

3. dTDPglucose 4,6-hydro-lyase, EC 4.2.1.46
   H2O + dTDP-4-dehydro-6-deoxy-alpha-D-glucose ⇌ dTDP-alpha-D-glucose  (intracellular)
   Genes: EcDH1_1616 or EcDH1_4188 or MetaCyc_GJMW_1653_MONOMER or MetaCyc_GJMW_4295_MONOMER

4. dTTP:alpha-D-glucose-1-phosphate thymidylyltransferase, EC 2.7.7.24, 2.7.7.33
   H(+) + diphosphate(3-) + dTDP-alpha-D-glucose ⇌ H(+) + dTTP(3-) + alpha-D-glucose 1-phosphate(2-)  (intracellular)
   Genes: EcDH1_1618 or EcDH1_4187 or MetaCyc_GJMW_1655_MONOMER or MetaCyc_GJMW_4294_MONOMER

5. dTDP-4-amino-4,6-dideoxy-D-glucose:2-oxoglutarate aminotransferase, EC 2.6.1.33, 2.6.1.59
   dTDP-4-amino-4,6-dideoxy-D-glucose(1-) + 2-oxoglutarate ⇌ dTDP-4-dehydro-6-deoxy-alpha-D-glucose + L-glutamate  (intracellular)
   Genes: MetaCyc_GJMW_4292_MONOMER

6. dTDP-3-amino-3,4,6-trideoxy-D-glucose:2-oxoglutarate aminotransferase, EC 2.6.1.-
   2-oxoglutarate + dTDP-3-amino-3,4,6-trideoxy-alpha-D-glucose ⇌ dTDP-3-oxo-3,4,6-trideoxy-α-D-glucopyranose + L-glutamate  (intracellular)
   Genes: MetaCyc_GJMW_4292_MONOMER

7. S-adenosyl-L-methionine:dTDP-3-amino-3,4,6-trideoxy-alpha-D-glucopyranose 3-N,N-dimethyltransferase, EC 2.1.1.234
   2 H(+) + dTDP-3-dimethylamino-3,4,6-trideoxy-alpha-D-glucose + 2 S-adenosyl-L-homocysteine ⇌ 2 S-adenosyl-L-methionine + dTDP-3-amino-3,4,6-trideoxy-alpha-D-glucose  (intracellular)

Genes: EcDH1_1617, MetaCyc_GJMW_1654_MONOMER, EcDH1_1619, MetaCyc_GJMW_1656_MONOMER, EcDH1_1616, EcDH1_4188, MetaCyc_GJMW_1653_MONOMER, MetaCyc_GJMW_4295_MONOMER, EcDH1_1618, EcDH1_4187, MetaCyc_GJMW_1655_MONOMER, MetaCyc_GJMW_4294_MONOMER, MetaCyc_GJMW_4292_MONOMER